Fatty acid biosynthesis in [Clostridium] sp. CAG:557 (metagenomic species pangenome msp_1011)
Subsystem of Gut microbiome atlas model msp_1011, a genome-scale metabolic model of [Clostridium] sp. CAG:557 (metagenomic species pangenome msp_1011). It holds 26 reactions.
The model file names no subsystems; reactions are grouped by the subsystem or pathway that their identifiers have in BiGG, VMH, KEGG or MetaCyc, so a group may be only a fragment of its pathway.

1. Acetyl-CoA:carbon-dioxide ligase (ADP-forming), EC 6.4.1.2
   ATP + Acetyl-CoA + H2CO3 ⇌ ADP + Phosphate + H+ + Malonyl-CoA  (cytosol)

2. malonyl-ACP:[acyl-carrier-protein] transferase, EC 2.3.1.0, 2.3.1.39, 2.3.1.85, 2.3.1.86
   Malonyl-CoA + ACP ⇌ CoA + Malonyl-acyl-carrierprotein-  (cytosol)

3. Octanoyl-[acyl-carrier protein]:malonyl-[acyl-carrier-protein], EC 2.3.1.41, 2.3.1.85, 2.3.1.86, 2.3.1.179, 2.3.1.180
   H+ + Octanoyl-ACP + Malonyl-acyl-carrierprotein- → CO2 + 3-oxodecanoyl-acp + ACP  (cytosol)

4. (3R)-3-Hydroxydecanoyl-[acyl-carrier-protein]:NADP+ oxidoreductase, EC 1.1.1.100, 2.3.1.85, 2.3.1.86
   NADPH + H+ + 3-oxodecanoyl-acp → NADP + (R)-3-Hydroxydecanoyl-[acyl-carrier protein]  (cytosol)

5. (3R)-3-Hydroxybutanoyl-[acyl-carrier-protein] hydro-lyase, EC 2.3.1.85, 2.3.1.86, 4.2.1.58, 4.2.1.60, 4.2.1.61
   (R)-3-Hydroxydecanoyl-[acyl-carrier protein] ⇌ H2O + (2E)-Decenoyl-[acp]  (cytosol)

6. Tetradecanoyl-[acyl-carrier protein]:malonyl-[acyl-carrier-protein], EC 2.3.1.41, 2.3.1.85, 2.3.1.86, 2.3.1.179, 2.3.1.180
   H+ + Myristoyl-ACP + Malonyl-acyl-carrierprotein- → CO2 + 3-oxohexadecanoyl-acp + ACP  (cytosol)

7. (3R)-3-Hydroxypalmitoyl-[acyl-carrier-protein]:NADP+ oxidoreductase, EC 1.1.1.100, 2.3.1.85, 2.3.1.86
   NADPH + H+ + 3-oxohexadecanoyl-acp → NADP + R-3-hydroxypalmitoyl-acyl-carrierprotein-  (cytosol)

8. (3R)-3-Hydroxypalmitoyl-[acyl-carrier-protein] hydro-lyase, EC 2.3.1.85, 2.3.1.86, 4.2.1.61
   R-3-hydroxypalmitoyl-acyl-carrierprotein- ⇌ H2O + (2E)-Hexadecenoyl-[acp]  (cytosol)

9. dodecanoyl-[acyl-carrier-protein]:malonyl-[acyl-carrier-protein], EC 2.3.1.41, 2.3.1.85, 2.3.1.86, 2.3.1.179, 2.3.1.180
   H+ + Dodecanoyl-ACP + Malonyl-acyl-carrierprotein- → CO2 + 3-oxotetradecanoyl-acp + ACP  (cytosol)

10. (3R)-3-Hydroxytetradecanoyl-[acyl-carrier-protein]:NADP+, EC 1.1.1.100, 2.3.1.85, 2.3.1.86
   NADPH + H+ + 3-oxotetradecanoyl-acp → NADP + HMA  (cytosol)

11. (3R)-3-Hydroxypalmitoyl-[acyl-carrier-protein] hydro-lyase, EC 2.3.1.85, 2.3.1.86, 4.2.1.61
   HMA ⇌ H2O + (2E)-Tetradecenoyl-[acp]  (cytosol)

12. butyryl-[acyl-carrier protein]:malonyl-[acyl-carrier-protein], EC 2.3.1.41, 2.3.1.85, 2.3.1.86, 2.3.1.179, 2.3.1.180
   H+ + Butyryl-ACP + Malonyl-acyl-carrierprotein- → CO2 + 3-Oxohexanoyl-[acp] + ACP  (cytosol)

13. (3R)-3-Hydroxyhexanoyl-[acyl-carrier-protein]:NADP+ oxidoreductase, EC 1.1.1.100, 2.3.1.85, 2.3.1.86
   NADPH + H+ + 3-Oxohexanoyl-[acp] → NADP + D-3-Hydroxyhexanoyl-[acp]  (cytosol)

14. (3R)-3-Hydroxybutanoyl-[acyl-carrier-protein] hydro-lyase, EC 2.3.1.85, 2.3.1.86, 4.2.1.58
   D-3-Hydroxyhexanoyl-[acp] ⇌ H2O + (2E)-Hexenoyl-[acp]  (cytosol)

15. Acyl-[acyl-carrier-protein]:malonyl-[acyl-carrier-protein], EC 2.3.1.41, 2.3.1.85, 2.3.1.86, 2.3.1.179, 2.3.1.180
   H+ + Malonyl-acyl-carrierprotein- + Acetyl-ACP → CO2 + Acetoacetyl-ACP + ACP  (cytosol)

16. (3R)-3-Hydroxybutanoyl-[acyl-carrier protein]:NADP+ oxidoreductase, EC 1.1.1.100, 2.3.1.85, 2.3.1.86
   NADP + (R)-3-Hydroxybutanoyl-[acyl-carrier protein] ⇌ NADPH + H+ + Acetoacetyl-ACP  (cytosol)

17. Decanoyl-[acyl-carrier protein]:malonyl-[acyl-carrier-protein], EC 2.3.1.41, 2.3.1.85, 2.3.1.86, 2.3.1.179, 2.3.1.180
   H+ + Decanoyl-ACP + Malonyl-acyl-carrierprotein- → CO2 + 3-oxododecanoyl-acp + ACP  (cytosol)

18. (3R)-3-Hydroxydodecanoyl-[acyl-carrier-protein]:NADP+ oxidoreductase, EC 1.1.1.100, 2.3.1.85, 2.3.1.86
   NADPH + H+ + 3-oxododecanoyl-acp → NADP + D-3-Hydroxydodecanoyl-[acp]  (cytosol)

19. (3R)-3-Hydroxybutanoyl-[acyl-carrier-protein] hydro-lyase, EC 2.3.1.85, 2.3.1.86, 4.2.1.58, 4.2.1.60, 4.2.1.61
   D-3-Hydroxydodecanoyl-[acp] ⇌ H2O + (2E)-Dodecenoyl-[acp]  (cytosol)

20. hexanoyl-[acyl-carrier protein]:malonyl-[acyl-carrier-protein], EC 2.3.1.41, 2.3.1.85, 2.3.1.86, 2.3.1.179, 2.3.1.180
   H+ + Hexanoyl-ACP + Malonyl-acyl-carrierprotein- → CO2 + 3-oxooctanoyl-acp + ACP  (cytosol)

21. (3R)-3-Hydroxyoctanoyl-[acyl-carrier-protein]:NADP+ oxidoreductase, EC 1.1.1.100, 2.3.1.85, 2.3.1.86
   NADPH + H+ + 3-oxooctanoyl-acp → NADP + (R)-3-Hydroxyoctanoyl-[acyl-carrier protein]  (cytosol)

22. (3R)-3-Hydroxybutanoyl-[acyl-carrier-protein] hydro-lyase, EC 2.3.1.85, 2.3.1.86, 4.2.1.58, 4.2.1.59, 4.2.1.61
   (R)-3-Hydroxyoctanoyl-[acyl-carrier protein] ⇌ H2O + (2E)-Octenoyl-[acp]  (cytosol)

23. Palmitate:CoA ligase (AMP-forming), EC 6.2.1.3
   ATP + CoA + H+ + Palmitate → PPi + AMP + Palmitoyl-CoA  (cytosol)

24. (3R)-3-Hydroxybutanoyl-[acyl-carrier-protein] hydro-lyase, EC 4.2.1.58
   (R)-3-Hydroxybutanoyl-[acyl-carrier protein] ⇌ H2O + But-2-enoyl-[acyl-carrier protein]  (cytosol)

25. 3oxoacyl-acp reductase (c18:0), EC 1.1.1.100
   NADPH + H+ + 3-Oxostearoyl-[acp] → NADP + 3-Hydroxystearoyl-[acp]  (cytosol)

26. 3hydroxyacyl-acp dehydratase (c18:0), EC 4.2.1.-
   H2O + (2E)-Octadecenoyl-[acp] → 3-Hydroxystearoyl-[acp]  (cytosol)